# Ubiquinone and other terpenoid-quinone biosynthesis - Klebsiella pneumoniae CG43
KEGG pathway kpi00130
Organism: Klebsiella pneumoniae CG43 (Prokaryotes > Bacteria > Enterobacteria > Klebsiella)
Derived from the reference map by orthology, which does not show that the pathway is active here.
Class: Metabolism > Metabolism of cofactors and vitamins

Menaquinone biosynthesis, chorismate (+ polyprenyl-PP) => menaquinol (module M00116, complete in this genome)
1. Chorismate <=> Isochorismate (R01717, EC 5.4.4.2). Catalysed by isochorismate synthase: D364_03205; menaquinone-specific isochorismate synthase: D364_13570.
2. Isochorismate => 2-Succinyl-5-enolpyruvyl-6-hydroxy-3-cyclohexene-1-carboxylate. Isochorismate + 2-Oxoglutarate <=> 2-Succinyl-5-enolpyruvyl-6-hydroxy-3-cyclohexene-1-carboxylate + CO2 (R08165, EC 2.2.1.9). Catalysed by 2-succinyl-5-enolpyruvyl-6-hydroxy-3-cyclohexene-1-carboxylate synthase: D364_13565.
3. 2-Succinyl-5-enolpyruvyl-6-hydroxy-3-cyclohexene-1-carboxylate => (1R,6R)-6-Hydroxy-2-succinylcyclohexa-2,4-diene-1-carboxylate. 2-Succinyl-5-enolpyruvyl-6-hydroxy-3-cyclohexene-1-carboxylate <=> (1R,6R)-6-Hydroxy-2-succinylcyclohexa-2,4-diene-1-carboxylate + Pyruvate (R08166, EC 4.2.99.20). Catalysed by 2-succinyl-6-hydroxy-2,4-cyclohexadiene-1-carboxylate synthase: D364_13560.
4. (1R,6R)-6-Hydroxy-2-succinylcyclohexa-2,4-diene-1-carboxylate => 2-Succinylbenzoate. 2-Succinylbenzoate + H2O <=> (1R,6R)-6-Hydroxy-2-succinylcyclohexa-2,4-diene-1-carboxylate (R04031, EC 4.2.1.113). Catalysed by o-succinylbenzoate synthase: D364_13550.
5. 2-Succinylbenzoate => 2-Succinylbenzoyl-CoA. ATP + 2-Succinylbenzoate + CoA <=> AMP + Diphosphate + 2-Succinylbenzoyl-CoA (R04030, EC 6.2.1.26). Catalysed by o-succinylbenzoate---CoA ligase: D364_13545.
6. 2-Succinylbenzoyl-CoA <=> 1,4-Dihydroxy-2-naphthoyl-CoA. 2-Succinylbenzoyl-CoA <=> 1,4-Dihydroxy-2-naphthoyl-CoA + H2O (R07263, EC 4.1.3.36). Catalysed by naphthoate synthase: D364_13555.
7. 1,4-Dihydroxy-2-naphthoyl-CoA => 1,4-Dihydroxy-2-naphthoate. 1,4-Dihydroxy-2-naphthoyl-CoA + H2O <=> 1,4-Dihydroxy-2-naphthoate + CoA (R07262, EC 3.1.2.28). Catalysed by 1,4-dihydroxy-2-naphthoyl-CoA hydrolase: D364_11055.
8. 1,4-Dihydroxy-2-naphthoate + all-trans-Polyprenyl diphosphate => Demethylmenaquinol. all-trans-Polyprenyl diphosphate + 1,4-Dihydroxy-2-naphthoate <=> Demethylmenaquinol + Diphosphate + CO2 (R10757, EC 2.5.1.74). Catalysed by 1,4-dihydroxy-2-naphthoate polyprenyltransferase: D364_21530.
9. Demethylmenaquinol => Menaquinol. Demethylmenaquinol + S-Adenosyl-L-methionine <=> Menaquinol + S-Adenosyl-L-homocysteine (R09736, EC 2.1.1.163). Catalysed by demethylmenaquinone methyltransferase / 2-methoxy-6-polyprenyl-1,4-benzoquinol methylase: ubiE (D364_22055).

Ubiquinone biosynthesis, prokaryotes, chorismate (+ polyprenyl-PP) => ubiquinol (module M00117, complete in this genome)
1. Chorismate <=> 4-Hydroxybenzoate. 4-Hydroxybenzoate + Pyruvate <=> Chorismate (R01302, EC 4.1.3.40). Catalysed by chorismate lyase: ubiC (D364_22545).
2. 4-Hydroxybenzoate + all-trans-Polyprenyl diphosphate => 4-Hydroxy-3-polyprenylbenzoate. all-trans-Polyprenyl diphosphate + 4-Hydroxybenzoate <=> 4-Hydroxy-3-polyprenylbenzoate + Diphosphate (R05000, EC 2.5.1.39). Catalysed by 4-hydroxybenzoate polyprenyltransferase: ubiA (D364_22550).
3. 4-Hydroxy-3-polyprenylbenzoate => 2-Polyprenylphenol. 2-Polyprenylphenol + CO2 <=> 4-Hydroxy-3-polyprenylbenzoate (R04985, EC 4.1.1.98). Catalysed by 4-hydroxy-3-polyprenylbenzoate decarboxylase: D364_22095; flavin prenyltransferase: D364_13760, D364_15795.
4. 2-Polyprenylphenol => 2-Polyprenyl-6-hydroxyphenol. 2-Polyprenylphenol + NADPH + H+ + Oxygen <=> 2-Polyprenyl-6-hydroxyphenol + NADP+ + H2O (R08768, EC 1.14.13.240). Catalysed by 2-polyprenylphenol 6-hydroxylase: D364_17205.
5. 2-Polyprenyl-6-hydroxyphenol => 2-Polyprenyl-6-methoxyphenol. 2-Polyprenyl-6-hydroxyphenol + S-Adenosyl-L-methionine <=> 2-Polyprenyl-6-methoxyphenol + S-Adenosyl-L-homocysteine (R08769, EC 2.1.1.222). Catalysed by 2-polyprenyl-6-hydroxyphenyl methylase / 3-demethylubiquinone-9 3-methyltransferase: D364_13455.
6. 2-Polyprenyl-6-methoxyphenol => 2-Methoxy-6-all-trans-polyprenyl-1,4-benzoquinol. 2-Polyprenyl-6-methoxyphenol + Oxygen <=> 2-Methoxy-6-all-trans-polyprenyl-1,4-benzoquinol + H2O (R12658, EC 1.14.13.-). Catalysed by 2-octaprenyl-6-methoxyphenol hydroxylase: D364_17210.
7. 2-Methoxy-6-all-trans-polyprenyl-1,4-benzoquinol => 5-Methoxy-2-methyl-3-(all-trans-polyprenyl)benzene-1,4-diol. S-Adenosyl-L-methionine + 2-Methoxy-6-all-trans-polyprenyl-1,4-benzoquinol <=> S-Adenosyl-L-homocysteine + 5-Methoxy-2-methyl-3-(all-trans-polyprenyl)benzene-1,4-diol (R09737, EC 2.1.1.201). Catalysed by demethylmenaquinone methyltransferase / 2-methoxy-6-polyprenyl-1,4-benzoquinol methylase: ubiE.
8. 5-Methoxy-2-methyl-3-(all-trans-polyprenyl)benzene-1,4-diol => 3-Demethylubiquinol. 5-Methoxy-2-methyl-3-(all-trans-polyprenyl)benzene-1,4-diol + Reduced acceptor + Oxygen <=> 3-Demethylubiquinol + Acceptor + H2O (R12067, EC 1.14.99.60). Catalysed by 3-demethoxyubiquinol 3-hydroxylase: ubiF (D364_03600).
9. 3-Demethylubiquinol => Ubiquinol. S-Adenosyl-L-methionine + 3-Demethylubiquinol <=> S-Adenosyl-L-homocysteine + Ubiquinol (R12657, EC 2.1.1.64). Catalysed by 2-polyprenyl-6-hydroxyphenyl methylase / 3-demethylubiquinone-9 3-methyltransferase: D364_13455.

Ubiquinone biosynthesis, O2-independent, prokaryotes, chorismate (+ polyprenyl-PP) => ubiquinol (module M00989, complete in this genome)
1. Chorismate <=> 4-Hydroxybenzoate. Reaction R01302 (ubiC), as in step 1 of module M00117.
2. 4-Hydroxybenzoate + all-trans-Polyprenyl diphosphate => 4-Hydroxy-3-polyprenylbenzoate. Reaction R05000 (ubiA), as in step 2 of module M00117.
3. 4-Hydroxy-3-polyprenylbenzoate => 2-Polyprenylphenol. Reaction R04985 (D364_22095, D364_13760, D364_15795), as in step 3 of module M00117.
4. 2-Polyprenylphenol => 2-Polyprenyl-6-hydroxyphenol. 2-Polyprenylphenol + Prephenate + Acceptor <=> 2-Polyprenyl-6-hydroxyphenol + Phenylpyruvate + CO2 + Reduced acceptor (R13439, EC 1.97.1.15). Catalysed by 2-(all-trans-polyprenyl)phenol 6-hydroxylase (prephenate) UbiU: D364_18310; 2-(all-trans-polyprenyl)phenol 6-hydroxylase (prephenate) UbiV: D364_18315.
5. 2-Polyprenyl-6-hydroxyphenol => 2-Polyprenyl-6-methoxyphenol. Reaction R08769 (D364_13455), as in step 5 of module M00117.
6. 2-Polyprenyl-6-methoxyphenol => 2-Methoxy-6-all-trans-polyprenyl-1,4-benzoquinol. 2-Polyprenyl-6-methoxyphenol + Prephenate + Acceptor <=> 2-Methoxy-6-all-trans-polyprenyl-1,4-benzoquinol + Phenylpyruvate + CO2 + Reduced acceptor (R13440, EC 1.97.1.15). Catalysed by 2-(all-trans-polyprenyl)phenol 6-hydroxylase (prephenate) UbiU: D364_18310; 2-(all-trans-polyprenyl)phenol 6-hydroxylase (prephenate) UbiV: D364_18315.
7. 2-Methoxy-6-all-trans-polyprenyl-1,4-benzoquinol => 5-Methoxy-2-methyl-3-(all-trans-polyprenyl)benzene-1,4-diol. Reaction R09737 (ubiE), as in step 7 of module M00117.
8. 5-Methoxy-2-methyl-3-(all-trans-polyprenyl)benzene-1,4-diol => 3-Demethylubiquinol. 5-Methoxy-2-methyl-3-(all-trans-polyprenyl)benzene-1,4-diol + Prephenate + Acceptor <=> 3-Demethylubiquinol + Phenylpyruvate + CO2 + Reduced acceptor (R13441, EC 1.97.1.15). Catalysed by 2-(all-trans-polyprenyl)phenol 6-hydroxylase (prephenate) UbiU: D364_18310; 2-(all-trans-polyprenyl)phenol 6-hydroxylase (prephenate) UbiV: D364_18315.
9. 3-Demethylubiquinol => Ubiquinol. Reaction R12657 (D364_13455), as in step 9 of module M00117.

Further reactions
Phylloquinone => Phylloquinol. Phylloquinone + NADH + H+ <=> Phylloquinol + NAD+ (R03816, EC 1.6.5.2). Catalysed by NAD(P)H dehydrogenase (quinone): D364_24235; NAD(P)H dehydrogenase (quinone): D364_05350; NAD(P)H dehydrogenase (quinone): D364_23415.
Links 2-Polyprenyl-3-methyl-6-methoxy-1,4-benzoquinone and 2-Polyprenyl-3-methyl-5-hydroxy-6-methoxy-1,4-benzoquinone. 2-Polyprenyl-3-methyl-6-methoxy-1,4-benzoquinone + Reduced acceptor + Oxygen <=> 2-Polyprenyl-3-methyl-5-hydroxy-6-methoxy-1,4-benzoquinone + Acceptor + H2O (R08775, EC 1.14.13.-). Catalysed by 3-demethoxyubiquinol 3-hydroxylase: ubiF.
Menaquinone => Menaquinol. Menaquinone + H+ + NADH <=> Menaquinol + NAD+ (R02964, EC 1.6.5.2). Catalysed by NAD(P)H dehydrogenase (quinone): D364_24235; NAD(P)H dehydrogenase (quinone): D364_05350; NAD(P)H dehydrogenase (quinone): D364_23415.
2-Polyprenyl-6-methoxyphenol + Oxygen <=> 2-Polyprenyl-6-methoxy-1,4-benzoquinone + H2O (R08773, EC 1.14.13.-). Catalysed by 2-octaprenyl-6-methoxyphenol hydroxylase: D364_17210.
2-Polyprenyl-6-methoxy-1,4-benzoquinone + S-Adenosyl-L-methionine <=> 2-Polyprenyl-3-methyl-6-methoxy-1,4-benzoquinone + S-Adenosyl-L-homocysteine (R08774). Catalysed by demethylmenaquinone methyltransferase / 2-methoxy-6-polyprenyl-1,4-benzoquinol methylase: ubiE.

Other genes on the map
D364_18305: hypothetical protein [K24843]

Modules complete in this genome
Menaquinone biosynthesis, chorismate (+ polyprenyl-PP) => menaquinol (M00116)
Ubiquinone biosynthesis, prokaryotes, chorismate (+ polyprenyl-PP) => ubiquinol (M00117)
Ubiquinone biosynthesis, O2-independent, prokaryotes, chorismate (+ polyprenyl-PP) => ubiquinol (M00989)
